Transport, extracellular in Mus musculus (part 11 of 34)
Subsystem of Mus musculus (SchroederLabWSU/ecMMU1868-TPS), a genome-scale metabolic model of Mus musculus. It holds 6163 reactions and 291 genes.

1694. Taurocholic acid 3-sulfate transport via bicarbonate countertransport (reversible) (TCA3St_REV_EXP_1)
   Bicarbonate [extracellular] + Taurocholic acid 3-sulfate [cytoplasm] -> Bicarbonate [cytoplasm] + Taurocholic acid 3-sulfate [extracellular]
   Genes: Slco1b2

1695. Sulfate transport via bicarbonate countertransport (SO4HCOtex_EXP_7)
   2 Bicarbonate [cytoplasm] + Sulfate [extracellular] -> 2 Bicarbonate [extracellular] + Sulfate [cytoplasm]
   Genes: Slc26a3

1696. Taurocholic acid 3-sulfate transport via bicarbonate countertransport (reversible) (TCA3St_REV_EXP_2)
   Bicarbonate [extracellular] + Taurocholic acid 3-sulfate [cytoplasm] -> Bicarbonate [cytoplasm] + Taurocholic acid 3-sulfate [extracellular]
   Genes: Slco2b1

1697. Taurocholic acid 3-sulfate transport via bicarbonate countertransport (TCA3St_EXP_1)
   Bicarbonate [cytoplasm] + Taurocholic acid 3-sulfate [extracellular] -> Bicarbonate [extracellular] + Taurocholic acid 3-sulfate [cytoplasm]
   Genes: Slco1b2

1698. Taurochenodeoxycholic acid 3-sulfate transport via bicarbonate countertransport (reversible) (TCDCA3St_REV_EXP_1)
   Bicarbonate [extracellular] + Taurochenodeoxycholic acid 3-sulfate [cytoplasm] -> Bicarbonate [cytoplasm] + Taurochenodeoxycholic acid 3-sulfate [extracellular]
   Genes: Slco1b2

1699. Taurocholic acid 3-sulfate transport via bicarbonate countertransport (TCA3St_EXP_2)
   Bicarbonate [cytoplasm] + Taurocholic acid 3-sulfate [extracellular] -> Bicarbonate [extracellular] + Taurocholic acid 3-sulfate [cytoplasm]
   Genes: Slco2b1

1700. Taurochenodeoxycholic acid 3-sulfate transport via bicarbonate countertransport (reversible) (TCDCA3St_REV_EXP_2)
   Bicarbonate [extracellular] + Taurochenodeoxycholic acid 3-sulfate [cytoplasm] -> Bicarbonate [cytoplasm] + Taurochenodeoxycholic acid 3-sulfate [extracellular]
   Genes: Slco2b1

1701. Taurochenodeoxycholic acid 3-sulfate transport via bicarbonate countertransport (TCDCA3St_EXP_1)
   Bicarbonate [cytoplasm] + Taurochenodeoxycholic acid 3-sulfate [extracellular] -> Bicarbonate [extracellular] + Taurochenodeoxycholic acid 3-sulfate [cytoplasm]
   Genes: Slco1b2

1702. Taurocholate transport via bicarbonate countertransport (reversible) (TCHOLAt_REV_EXP_1)
   Bicarbonate [extracellular] + Taurocholic acid [cytoplasm] -> Bicarbonate [cytoplasm] + Taurocholic acid [extracellular]
   Genes: Slco4a1

1703. Taurochenodeoxycholic acid 3-sulfate transport via bicarbonate countertransport (TCDCA3St_EXP_2)
   Bicarbonate [cytoplasm] + Taurochenodeoxycholic acid 3-sulfate [extracellular] -> Bicarbonate [extracellular] + Taurochenodeoxycholic acid 3-sulfate [cytoplasm]
   Genes: Slco2b1

1704. Taurocholate transport via bicarbonate countertransport (reversible) (TCHOLAt_REV_EXP_2)
   Bicarbonate [extracellular] + Taurocholic acid [cytoplasm] -> Bicarbonate [cytoplasm] + Taurocholic acid [extracellular]
   Genes: Slco1a5

1705. Taurocholate transport via bicarbonate countertransport (TCHOLAt_EXP_1)
   Bicarbonate [cytoplasm] + Taurocholic acid [extracellular] -> Bicarbonate [extracellular] + Taurocholic acid [cytoplasm]
   Genes: Slco4a1

1706. Taurocholate transport via bicarbonate countertransport (reversible) (TCHOLAt_REV_EXP_3)
   Bicarbonate [extracellular] + Taurocholic acid [cytoplasm] -> Bicarbonate [cytoplasm] + Taurocholic acid [extracellular]
   Genes: Slco1b2

1707. Taurocholate transport via bicarbonate countertransport (TCHOLAt_EXP_2)
   Bicarbonate [cytoplasm] + Taurocholic acid [extracellular] -> Bicarbonate [extracellular] + Taurocholic acid [cytoplasm]
   Genes: Slco1a5

1708. Taurocholate transport via bicarbonate countertransport (reversible) (TCHOLAt_REV_EXP_4)
   Bicarbonate [extracellular] + Taurocholic acid [cytoplasm] -> Bicarbonate [cytoplasm] + Taurocholic acid [extracellular]
   Genes: Slco2b1

1709. Taurocholate transport via bicarbonate countertransport (TCHOLAt_EXP_3)
   Bicarbonate [cytoplasm] + Taurocholic acid [extracellular] -> Bicarbonate [extracellular] + Taurocholic acid [cytoplasm]
   Genes: Slco1b2

1710. Taurodeoxycholic acid 3-sulfate transport via bicarbonate countertransport (reversible) (TDCA3St_REV_EXP_1)
   Bicarbonate [extracellular] + Taurodeoxycholic acid 3-sulfate [cytoplasm] -> Bicarbonate [cytoplasm] + Taurodeoxycholic acid 3-sulfate [extracellular]
   Genes: Slco1b2

1711. Taurocholate transport via bicarbonate countertransport (TCHOLAt_EXP_4)
   Bicarbonate [cytoplasm] + Taurocholic acid [extracellular] -> Bicarbonate [extracellular] + Taurocholic acid [cytoplasm]
   Genes: Slco2b1

1712. Taurodeoxycholic acid 3-sulfate transport via bicarbonate countertransport (reversible) (TDCA3St_REV_EXP_2)
   Bicarbonate [extracellular] + Taurodeoxycholic acid 3-sulfate [cytoplasm] -> Bicarbonate [cytoplasm] + Taurodeoxycholic acid 3-sulfate [extracellular]
   Genes: Slco2b1

1713. Taurodeoxycholic acid 3-sulfate transport via bicarbonate countertransport (TDCA3St_EXP_1)
   Bicarbonate [cytoplasm] + Taurodeoxycholic acid 3-sulfate [extracellular] -> Bicarbonate [extracellular] + Taurodeoxycholic acid 3-sulfate [cytoplasm]
   Genes: Slco1b2

1714. Taurohyocholic acid transport via bicarbonate countertransport (reversible) (THYOCHOLt_REV_EXP_1)
   Bicarbonate [extracellular] + Taurohyocholic acid; N-(3alpha,6alpha,7alpha-Trihydroxy-5beta-cholan-24-oyl)taurine [cytoplasm] -> Bicarbonate [cytoplasm] + Taurohyocholic acid; N-(3alpha,6alpha,7alpha-Trihydroxy-5beta-cholan-24-oyl)taurine [extracellular]
   Genes: Slco1b2

1715. Taurodeoxycholic acid 3-sulfate transport via bicarbonate countertransport (TDCA3St_EXP_2)
   Bicarbonate [cytoplasm] + Taurodeoxycholic acid 3-sulfate [extracellular] -> Bicarbonate [extracellular] + Taurodeoxycholic acid 3-sulfate [cytoplasm]
   Genes: Slco2b1

1716. Taurohyocholic acid transport via bicarbonate countertransport (reversible) (THYOCHOLt_REV_EXP_2)
   Bicarbonate [extracellular] + Taurohyocholic acid; N-(3alpha,6alpha,7alpha-Trihydroxy-5beta-cholan-24-oyl)taurine [cytoplasm] -> Bicarbonate [cytoplasm] + Taurohyocholic acid; N-(3alpha,6alpha,7alpha-Trihydroxy-5beta-cholan-24-oyl)taurine [extracellular]
   Genes: Slco2b1

1717. Taurohyocholic acid transport via bicarbonate countertransport (THYOCHOLt_EXP_1)
   Bicarbonate [cytoplasm] + Taurohyocholic acid; N-(3alpha,6alpha,7alpha-Trihydroxy-5beta-cholan-24-oyl)taurine [extracellular] -> Bicarbonate [extracellular] + Taurohyocholic acid; N-(3alpha,6alpha,7alpha-Trihydroxy-5beta-cholan-24-oyl)taurine [cytoplasm]
   Genes: Slco1b2

1718. Taurohyocholic acid transport via bicarbonate countertransport (reversible) (THYOCHOLt_REV_EXP_3)
   Bicarbonate [extracellular] + Taurohyocholic acid; N-(3alpha,6alpha,7alpha-Trihydroxy-5beta-cholan-24-oyl)taurine [cytoplasm] -> Bicarbonate [cytoplasm] + Taurohyocholic acid; N-(3alpha,6alpha,7alpha-Trihydroxy-5beta-cholan-24-oyl)taurine [extracellular]
   Genes: Slc51b

1719. Taurohyocholic acid transport via bicarbonate countertransport (THYOCHOLt_EXP_2)
   Bicarbonate [cytoplasm] + Taurohyocholic acid; N-(3alpha,6alpha,7alpha-Trihydroxy-5beta-cholan-24-oyl)taurine [extracellular] -> Bicarbonate [extracellular] + Taurohyocholic acid; N-(3alpha,6alpha,7alpha-Trihydroxy-5beta-cholan-24-oyl)taurine [cytoplasm]
   Genes: Slco2b1

1720. Taurohyocholic acid transport via bicarbonate countertransport (reversible) (THYOCHOLt_REV_EXP_4)
   Bicarbonate [extracellular] + Taurohyocholic acid; N-(3alpha,6alpha,7alpha-Trihydroxy-5beta-cholan-24-oyl)taurine [cytoplasm] -> Bicarbonate [cytoplasm] + Taurohyocholic acid; N-(3alpha,6alpha,7alpha-Trihydroxy-5beta-cholan-24-oyl)taurine [extracellular]
   Genes: Slc51a

1721. Taurohyocholic acid transport via bicarbonate countertransport (THYOCHOLt_EXP_3)
   Bicarbonate [cytoplasm] + Taurohyocholic acid; N-(3alpha,6alpha,7alpha-Trihydroxy-5beta-cholan-24-oyl)taurine [extracellular] -> Bicarbonate [extracellular] + Taurohyocholic acid; N-(3alpha,6alpha,7alpha-Trihydroxy-5beta-cholan-24-oyl)taurine [cytoplasm]
   Genes: Slc51b

1722. T4 transport via bicarbonate countertransport (reversible) (THYOXt_REV_EXP_1)
   Bicarbonate [extracellular] + L-Thyroxine [cytoplasm] -> Bicarbonate [cytoplasm] + L-Thyroxine [extracellular]
   Genes: Slco1c1

1723. Taurohyocholic acid transport via bicarbonate countertransport (THYOCHOLt_EXP_4)
   Bicarbonate [cytoplasm] + Taurohyocholic acid; N-(3alpha,6alpha,7alpha-Trihydroxy-5beta-cholan-24-oyl)taurine [extracellular] -> Bicarbonate [extracellular] + Taurohyocholic acid; N-(3alpha,6alpha,7alpha-Trihydroxy-5beta-cholan-24-oyl)taurine [cytoplasm]
   Genes: Slc51a

1724. T4 transport via bicarbonate countertransport (reversible) (THYOXt_REV_EXP_2)
   Bicarbonate [extracellular] + L-Thyroxine [cytoplasm] -> Bicarbonate [cytoplasm] + L-Thyroxine [extracellular]
   Genes: Slco1a5

1725. T4 transport via bicarbonate countertransport (THYOXt_EXP_1)
   Bicarbonate [cytoplasm] + L-Thyroxine [extracellular] -> Bicarbonate [extracellular] + L-Thyroxine [cytoplasm]
   Genes: Slco1c1

1726. T4 transport via bicarbonate countertransport (reversible) (THYOXt_REV_EXP_3)
   Bicarbonate [extracellular] + L-Thyroxine [cytoplasm] -> Bicarbonate [cytoplasm] + L-Thyroxine [extracellular]
   Genes: Slco4a1

1727. T4 transport via bicarbonate countertransport (THYOXt_EXP_2)
   Bicarbonate [cytoplasm] + L-Thyroxine [extracellular] -> Bicarbonate [extracellular] + L-Thyroxine [cytoplasm]
   Genes: Slco1a5

1728. T4 transport via bicarbonate countertransport (reversible) (THYOXt_REV_EXP_4)
   Bicarbonate [extracellular] + L-Thyroxine [cytoplasm] -> Bicarbonate [cytoplasm] + L-Thyroxine [extracellular]
   Genes: Slco2b1

1729. T4 transport via bicarbonate countertransport (THYOXt_EXP_3)
   Bicarbonate [cytoplasm] + L-Thyroxine [extracellular] -> Bicarbonate [extracellular] + L-Thyroxine [cytoplasm]
   Genes: Slco4a1

1730. T3 transport via bicarbonate countertransport (reversible) (TRIODTHYt_REV_EXP_1)
   Bicarbonate [extracellular] + 3,3,5-Triiodo-L-Thyronine [cytoplasm] -> Bicarbonate [cytoplasm] + 3,3,5-Triiodo-L-Thyronine [extracellular]
   Genes: Slco1b2

1731. T4 transport via bicarbonate countertransport (THYOXt_EXP_4)
   Bicarbonate [cytoplasm] + L-Thyroxine [extracellular] -> Bicarbonate [extracellular] + L-Thyroxine [cytoplasm]
   Genes: Slco2b1

1732. T3 transport via bicarbonate countertransport (reversible) (TRIODTHYt_REV_EXP_2)
   Bicarbonate [extracellular] + 3,3,5-Triiodo-L-Thyronine [cytoplasm] -> Bicarbonate [cytoplasm] + 3,3,5-Triiodo-L-Thyronine [extracellular]
   Genes: Slco4a1

1733. T3 transport via bicarbonate countertransport (TRIODTHYt_EXP_1)
   Bicarbonate [cytoplasm] + 3,3,5-Triiodo-L-Thyronine [extracellular] -> Bicarbonate [extracellular] + 3,3,5-Triiodo-L-Thyronine [cytoplasm]
   Genes: Slco1b2

1734. T3 transport via bicarbonate countertransport (reversible) (TRIODTHYt_REV_EXP_3)
   Bicarbonate [extracellular] + 3,3,5-Triiodo-L-Thyronine [cytoplasm] -> Bicarbonate [cytoplasm] + 3,3,5-Triiodo-L-Thyronine [extracellular]
   Genes: Slco2b1

1735. T3 transport via bicarbonate countertransport (TRIODTHYt_EXP_2)
   Bicarbonate [cytoplasm] + 3,3,5-Triiodo-L-Thyronine [extracellular] -> Bicarbonate [extracellular] + 3,3,5-Triiodo-L-Thyronine [cytoplasm]
   Genes: Slco4a1

1736. T3 transport via bicarbonate countertransport (reversible) (TRIODTHYt_REV_EXP_4)
   Bicarbonate [extracellular] + 3,3,5-Triiodo-L-Thyronine [cytoplasm] -> Bicarbonate [cytoplasm] + 3,3,5-Triiodo-L-Thyronine [extracellular]
   Genes: Slco1a5

1737. T3 transport via bicarbonate countertransport (TRIODTHYt_EXP_3)
   Bicarbonate [cytoplasm] + 3,3,5-Triiodo-L-Thyronine [extracellular] -> Bicarbonate [extracellular] + 3,3,5-Triiodo-L-Thyronine [cytoplasm]
   Genes: Slco2b1

1738. T3 transport via bicarbonate countertransport (reversible) (TRIODTHYt_REV_EXP_5)
   Bicarbonate [extracellular] + 3,3,5-Triiodo-L-Thyronine [cytoplasm] -> Bicarbonate [cytoplasm] + 3,3,5-Triiodo-L-Thyronine [extracellular]
   Genes: Slco1c1

1739. T3 transport via bicarbonate countertransport (TRIODTHYt_EXP_4)
   Bicarbonate [cytoplasm] + 3,3,5-Triiodo-L-Thyronine [extracellular] -> Bicarbonate [extracellular] + 3,3,5-Triiodo-L-Thyronine [cytoplasm]
   Genes: Slco1a5

1740. Tauroursodeoxycholic acid 3-sulfate transport via bicarbonate countertransport (reversible) (TUDCA3St_REV_EXP_1)
   Bicarbonate [extracellular] + Tauroursodeoxycholic acid 3-sulfate [cytoplasm] -> Bicarbonate [cytoplasm] + Tauroursodeoxycholic acid 3-sulfate [extracellular]
   Genes: Slco1b2

1741. T3 transport via bicarbonate countertransport (TRIODTHYt_EXP_5)
   Bicarbonate [cytoplasm] + 3,3,5-Triiodo-L-Thyronine [extracellular] -> Bicarbonate [extracellular] + 3,3,5-Triiodo-L-Thyronine [cytoplasm]
   Genes: Slco1c1

1742. Tauroursodeoxycholic acid 3-sulfate transport via bicarbonate countertransport (reversible) (TUDCA3St_REV_EXP_2)
   Bicarbonate [extracellular] + Tauroursodeoxycholic acid 3-sulfate [cytoplasm] -> Bicarbonate [cytoplasm] + Tauroursodeoxycholic acid 3-sulfate [extracellular]
   Genes: Slco2b1

1743. Tauroursodeoxycholic acid 3-sulfate transport via bicarbonate countertransport (TUDCA3St_EXP_1)
   Bicarbonate [cytoplasm] + Tauroursodeoxycholic acid 3-sulfate [extracellular] -> Bicarbonate [extracellular] + Tauroursodeoxycholic acid 3-sulfate [cytoplasm]
   Genes: Slco1b2

1744. Ursocholic acid transport via bicarbonate countertransport (reversible) (UCHOLt_REV_EXP_1)
   Bicarbonate [extracellular] + Ursocholic acid; 3alpha,7beta,12alpha-Trihydroxy-5beta-cholan-24-oic acid; 3alpha,7beta,12alpha-Trihydroxy-5beta-cholanic acid; 7beta-Hydroxyisocholic acid; 7-Epicholic acid [cytoplasm] -> Bicarbonate [cytoplasm] + Ursocholic acid; 3alpha,7beta,12alpha-Trihydroxy-5beta-cholan-24-oic acid; 3alpha,7beta,12alpha-Trihydroxy-5beta-cholanic acid; 7beta-Hydroxyisocholic acid; 7-Epicholic acid [extracellular]
   Genes: Slco1b2

1745. Tauroursodeoxycholic acid 3-sulfate transport via bicarbonate countertransport (TUDCA3St_EXP_2)
   Bicarbonate [cytoplasm] + Tauroursodeoxycholic acid 3-sulfate [extracellular] -> Bicarbonate [extracellular] + Tauroursodeoxycholic acid 3-sulfate [cytoplasm]
   Genes: Slco2b1

1746. Ursocholic acid transport via bicarbonate countertransport (reversible) (UCHOLt_REV_EXP_2)
   Bicarbonate [extracellular] + Ursocholic acid; 3alpha,7beta,12alpha-Trihydroxy-5beta-cholan-24-oic acid; 3alpha,7beta,12alpha-Trihydroxy-5beta-cholanic acid; 7beta-Hydroxyisocholic acid; 7-Epicholic acid [cytoplasm] -> Bicarbonate [cytoplasm] + Ursocholic acid; 3alpha,7beta,12alpha-Trihydroxy-5beta-cholan-24-oic acid; 3alpha,7beta,12alpha-Trihydroxy-5beta-cholanic acid; 7beta-Hydroxyisocholic acid; 7-Epicholic acid [extracellular]
   Genes: Slco2b1

1747. Ursocholic acid transport via bicarbonate countertransport (UCHOLt_EXP_1)
   Bicarbonate [cytoplasm] + Ursocholic acid; 3alpha,7beta,12alpha-Trihydroxy-5beta-cholan-24-oic acid; 3alpha,7beta,12alpha-Trihydroxy-5beta-cholanic acid; 7beta-Hydroxyisocholic acid; 7-Epicholic acid [extracellular] -> Bicarbonate [extracellular] + Ursocholic acid; 3alpha,7beta,12alpha-Trihydroxy-5beta-cholan-24-oic acid; 3alpha,7beta,12alpha-Trihydroxy-5beta-cholanic acid; 7beta-Hydroxyisocholic acid; 7-Epicholic acid [cytoplasm]
   Genes: Slco1b2

1748. Ursocholic acid transport via bicarbonate countertransport (reversible) (UCHOLt_REV_EXP_3)
   Bicarbonate [extracellular] + Ursocholic acid; 3alpha,7beta,12alpha-Trihydroxy-5beta-cholan-24-oic acid; 3alpha,7beta,12alpha-Trihydroxy-5beta-cholanic acid; 7beta-Hydroxyisocholic acid; 7-Epicholic acid [cytoplasm] -> Bicarbonate [cytoplasm] + Ursocholic acid; 3alpha,7beta,12alpha-Trihydroxy-5beta-cholan-24-oic acid; 3alpha,7beta,12alpha-Trihydroxy-5beta-cholanic acid; 7beta-Hydroxyisocholic acid; 7-Epicholic acid [extracellular]
   Genes: Slc51b

1749. Ursocholic acid transport via bicarbonate countertransport (UCHOLt_EXP_2)
   Bicarbonate [cytoplasm] + Ursocholic acid; 3alpha,7beta,12alpha-Trihydroxy-5beta-cholan-24-oic acid; 3alpha,7beta,12alpha-Trihydroxy-5beta-cholanic acid; 7beta-Hydroxyisocholic acid; 7-Epicholic acid [extracellular] -> Bicarbonate [extracellular] + Ursocholic acid; 3alpha,7beta,12alpha-Trihydroxy-5beta-cholan-24-oic acid; 3alpha,7beta,12alpha-Trihydroxy-5beta-cholanic acid; 7beta-Hydroxyisocholic acid; 7-Epicholic acid [cytoplasm]
   Genes: Slco2b1

1750. Ursocholic acid transport via bicarbonate countertransport (reversible) (UCHOLt_REV_EXP_4)
   Bicarbonate [extracellular] + Ursocholic acid; 3alpha,7beta,12alpha-Trihydroxy-5beta-cholan-24-oic acid; 3alpha,7beta,12alpha-Trihydroxy-5beta-cholanic acid; 7beta-Hydroxyisocholic acid; 7-Epicholic acid [cytoplasm] -> Bicarbonate [cytoplasm] + Ursocholic acid; 3alpha,7beta,12alpha-Trihydroxy-5beta-cholan-24-oic acid; 3alpha,7beta,12alpha-Trihydroxy-5beta-cholanic acid; 7beta-Hydroxyisocholic acid; 7-Epicholic acid [extracellular]
   Genes: Slc51a

1751. Ursocholic acid transport via bicarbonate countertransport (UCHOLt_EXP_3)
   Bicarbonate [cytoplasm] + Ursocholic acid; 3alpha,7beta,12alpha-Trihydroxy-5beta-cholan-24-oic acid; 3alpha,7beta,12alpha-Trihydroxy-5beta-cholanic acid; 7beta-Hydroxyisocholic acid; 7-Epicholic acid [extracellular] -> Bicarbonate [extracellular] + Ursocholic acid; 3alpha,7beta,12alpha-Trihydroxy-5beta-cholan-24-oic acid; 3alpha,7beta,12alpha-Trihydroxy-5beta-cholanic acid; 7beta-Hydroxyisocholic acid; 7-Epicholic acid [cytoplasm]
   Genes: Slc51b

1752. Ursodeoxycholic acid 3-sulfate transport via bicarbonate countertransport (reversible) (UDCA3St_REV_EXP_1)
   Bicarbonate [extracellular] + Ursodeoxycholic acid 3-sulfate [cytoplasm] -> Bicarbonate [cytoplasm] + Ursodeoxycholic acid 3-sulfate [extracellular]
   Genes: Slco1b2

1753. Ursocholic acid transport via bicarbonate countertransport (UCHOLt_EXP_4)
   Bicarbonate [cytoplasm] + Ursocholic acid; 3alpha,7beta,12alpha-Trihydroxy-5beta-cholan-24-oic acid; 3alpha,7beta,12alpha-Trihydroxy-5beta-cholanic acid; 7beta-Hydroxyisocholic acid; 7-Epicholic acid [extracellular] -> Bicarbonate [extracellular] + Ursocholic acid; 3alpha,7beta,12alpha-Trihydroxy-5beta-cholan-24-oic acid; 3alpha,7beta,12alpha-Trihydroxy-5beta-cholanic acid; 7beta-Hydroxyisocholic acid; 7-Epicholic acid [cytoplasm]
   Genes: Slc51a

1754. Ursodeoxycholic acid 3-sulfate transport via bicarbonate countertransport (reversible) (UDCA3St_REV_EXP_2)
   Bicarbonate [extracellular] + Ursodeoxycholic acid 3-sulfate [cytoplasm] -> Bicarbonate [cytoplasm] + Ursodeoxycholic acid 3-sulfate [extracellular]
   Genes: Slco2b1

1755. Ursodeoxycholic acid 3-sulfate transport via bicarbonate countertransport (UDCA3St_EXP_1)
   Bicarbonate [cytoplasm] + Ursodeoxycholic acid 3-sulfate [extracellular] -> Bicarbonate [extracellular] + Ursodeoxycholic acid 3-sulfate [cytoplasm]
   Genes: Slco1b2

1756. Resistance-Nodulation-Cell Division (RND) TCDB:2.A.60.1.14 (reversible) (r2196_REV)
   3,3',5'-Triiodothyronine [cytoplasm] + Reduced Glutathione [extracellular] + Bicarbonate [extracellular] -> 3,3',5'-Triiodothyronine [extracellular] + Reduced Glutathione [cytoplasm] + Bicarbonate [cytoplasm]
   Genes: Slco1a5

1757. Resistance-Nodulation-Cell Division (RND) TCDB:2.A.60.1.14 (r2196)
   3,3',5'-Triiodothyronine [extracellular] + Reduced Glutathione [cytoplasm] + Bicarbonate [cytoplasm] -> 3,3',5'-Triiodothyronine [cytoplasm] + Reduced Glutathione [extracellular] + Bicarbonate [extracellular]
   Genes: Slco1a5

1758. Organic anion transporter 5 Utilized transport (reversible) (r2352_REV_EXP_1)
   3,3',5'-Triiodothyronine [cytoplasm] -> 3,3',5'-Triiodothyronine [extracellular]
   Genes: Slc22a27

1759. Resistance-Nodulation-Cell Division (RND) TCDB:2.A.60.1.14 (r2212)
   3,3',5'-Triiodothyronine [extracellular] + Glutathionyl-Leuc4 [cytoplasm] + Bicarbonate [cytoplasm] -> 3,3',5'-Triiodothyronine [cytoplasm] + Glutathionyl-Leuc4 [extracellular] + Bicarbonate [extracellular]
   Genes: Slco1a5

1760. Organic anion transporter 5 Utilized transport (reversible) (r2352_REV_EXP_2)
   3,3',5'-Triiodothyronine [cytoplasm] -> 3,3',5'-Triiodothyronine [extracellular]
   Genes: Slc22a19

1761. Resistance-Nodulation-Cell Division (RND) TCDB:2.A.60.1.14 (r2213)
   3,3',5'-Triiodothyronine [extracellular] + 1-(S-Glutathionyl)-2,4-Dinitrobenzene [cytoplasm] + Bicarbonate [cytoplasm] -> 3,3',5'-Triiodothyronine [cytoplasm] + 1-(S-Glutathionyl)-2,4-Dinitrobenzene [extracellular] + Bicarbonate [extracellular]
   Genes: Slco1a5

1762. Organic anion transporter 5 Utilized transport (reversible) (r2352_REV_EXP_3)
   3,3',5'-Triiodothyronine [cytoplasm] -> 3,3',5'-Triiodothyronine [extracellular]
   Genes: Slc22a26

1763. Resistance-Nodulation-Cell Division (RND) TCDB:2.A.60.1.14 (r2214)
   3,3',5'-Triiodothyronine [extracellular] + S-Glutathionyl-Ethacrynic-Acid [cytoplasm] + Bicarbonate [cytoplasm] -> 3,3',5'-Triiodothyronine [cytoplasm] + S-Glutathionyl-Ethacrynic-Acid [extracellular] + Bicarbonate [extracellular]
   Genes: Slco1a5

1764. Organic anion transporter 5 Utilized transport (reversible) (r2352_REV_EXP_4)
   3,3',5'-Triiodothyronine [cytoplasm] -> 3,3',5'-Triiodothyronine [extracellular]
   Genes: Slc22a29

1765. Organic anion transporter 5 Utilized transport (r2352_EXP_1)
   3,3',5'-Triiodothyronine [extracellular] -> 3,3',5'-Triiodothyronine [cytoplasm]
   Genes: Slc22a27

1766. Organic anion transporter 5 Utilized transport (reversible) (r2352_REV_EXP_5)
   3,3',5'-Triiodothyronine [cytoplasm] -> 3,3',5'-Triiodothyronine [extracellular]
   Genes: Slc22a30

1767. Organic anion transporter 5 Utilized transport (r2352_EXP_2)
   3,3',5'-Triiodothyronine [extracellular] -> 3,3',5'-Triiodothyronine [cytoplasm]
   Genes: Slc22a19

1768. Organic anion transporter 5 Utilized transport (reversible) (r2352_REV_EXP_6)
   3,3',5'-Triiodothyronine [cytoplasm] -> 3,3',5'-Triiodothyronine [extracellular]
   Genes: Slc22a28

1769. Organic anion transporter 5 Utilized transport (r2352_EXP_3)
   3,3',5'-Triiodothyronine [extracellular] -> 3,3',5'-Triiodothyronine [cytoplasm]
   Genes: Slc22a26

1770. Organic anion transporter 5 Utilized transport (r2352_EXP_4)
   3,3',5'-Triiodothyronine [extracellular] -> 3,3',5'-Triiodothyronine [cytoplasm]
   Genes: Slc22a29

1771. Organic anion transporter 5 Utilized transport (r2352_EXP_5)
   3,3',5'-Triiodothyronine [extracellular] -> 3,3',5'-Triiodothyronine [cytoplasm]
   Genes: Slc22a30

1772. Organic anion transporter 5 Utilized transport (r2352_EXP_6)
   3,3',5'-Triiodothyronine [extracellular] -> 3,3',5'-Triiodothyronine [cytoplasm]
   Genes: Slc22a28

1773. Resistance-Nodulation-Cell Division (RND) TCDB:2.A.60.1.14 (reversible) (r2197_REV)
   Reduced Glutathione [extracellular] + Bicarbonate [extracellular] + Prostaglandin E2 [cytoplasm] -> Reduced Glutathione [cytoplasm] + Bicarbonate [cytoplasm] + Prostaglandin E2 [extracellular]
   Genes: Slco1a5

1774. Resistance-Nodulation-Cell Division (RND) TCDB:2.A.60.1.14 (r2147)
   Tauroursodeoxycholate [extracellular] + Reduced Glutathione [cytoplasm] + Bicarbonate [cytoplasm] -> Tauroursodeoxycholate [cytoplasm] + Reduced Glutathione [extracellular] + Bicarbonate [extracellular]
   Genes: Slco1a5

1775. Resistance-Nodulation-Cell Division (RND) TCDB:2.A.60.1.5 (reversible) (r2198_REV)
   Reduced Glutathione [extracellular] + Bicarbonate [extracellular] + Leukotriene C4 [cytoplasm] -> Reduced Glutathione [cytoplasm] + Bicarbonate [cytoplasm] + Leukotriene C4 [extracellular]
   Genes: Slco2b1

1776. Resistance-Nodulation-Cell Division (RND) TCDB:2.A.60.1.14 (r2148)
   Glycoursodeoxycholate [extracellular] + Reduced Glutathione [cytoplasm] + Bicarbonate [cytoplasm] -> Glycoursodeoxycholate [cytoplasm] + Reduced Glutathione [extracellular] + Bicarbonate [extracellular]
   Genes: Slco1a5

1777. Resistance-Nodulation-Cell Division (RND) TCDB:2.A.60.1.5 (reversible) (r2199_REV)
   Bis(Beta-Glucosyluronate)Bilirubin [cytoplasm] + Reduced Glutathione [extracellular] + Bicarbonate [extracellular] -> Bis(Beta-Glucosyluronate)Bilirubin [extracellular] + Reduced Glutathione [cytoplasm] + Bicarbonate [cytoplasm]
   Genes: Slco2b1

1778. Resistance-Nodulation-Cell Division (RND) TCDB:2.A.60.1.5 (r2231)
   1-(S-Glutathionyl)-2,4-Dinitrobenzene [cytoplasm] + Bis(Beta-Glucosyluronate)Bilirubin [extracellular] + Bicarbonate [cytoplasm] -> 1-(S-Glutathionyl)-2,4-Dinitrobenzene [extracellular] + Bis(Beta-Glucosyluronate)Bilirubin [cytoplasm] + Bicarbonate [extracellular]
   Genes: Slco2b1

1779. Bilirubin beta-diglucuronide transport MDR (BILDGLCURte_EXP_2)
   ATP [cytoplasm] + Bis(Beta-Glucosyluronate)Bilirubin [cytoplasm] + H2O [cytoplasm] -> ADP [cytoplasm] + Bis(Beta-Glucosyluronate)Bilirubin [extracellular] + H+ [cytoplasm] + Orthophosphate [cytoplasm]
   Genes: Abcc2

1780. Resistance-Nodulation-Cell Division (RND) TCDB:2.A.60.1.5 (r2232)
   S-Glutathionyl-Ethacrynic-Acid [cytoplasm] + Bis(Beta-Glucosyluronate)Bilirubin [extracellular] + Bicarbonate [cytoplasm] -> S-Glutathionyl-Ethacrynic-Acid [extracellular] + Bis(Beta-Glucosyluronate)Bilirubin [cytoplasm] + Bicarbonate [extracellular]
   Genes: Slco2b1

1781. Bilirubin beta-diglucuronide transport MDR (BILDGLCURte_EXP_3)
   ATP [cytoplasm] + Bis(Beta-Glucosyluronate)Bilirubin [cytoplasm] + H2O [cytoplasm] -> ADP [cytoplasm] + Bis(Beta-Glucosyluronate)Bilirubin [extracellular] + H+ [cytoplasm] + Orthophosphate [cytoplasm]
   Genes: Abcc3

1782. Organic anion transporter 5 Utilized transport (r2344_EXP_1)
   Bis(Beta-Glucosyluronate)Bilirubin [extracellular] -> Bis(Beta-Glucosyluronate)Bilirubin [cytoplasm]
   Genes: Slc22a27

1783. Organic anion transporter 5 Utilized transport (reversible) (r2344_REV_EXP_1)
   Bis(Beta-Glucosyluronate)Bilirubin [cytoplasm] -> Bis(Beta-Glucosyluronate)Bilirubin [extracellular]
   Genes: Slc22a27

1784. Organic anion transporter 5 Utilized transport (r2344_EXP_2)
   Bis(Beta-Glucosyluronate)Bilirubin [extracellular] -> Bis(Beta-Glucosyluronate)Bilirubin [cytoplasm]
   Genes: Slc22a19

1785. Organic anion transporter 5 Utilized transport (reversible) (r2344_REV_EXP_2)
   Bis(Beta-Glucosyluronate)Bilirubin [cytoplasm] -> Bis(Beta-Glucosyluronate)Bilirubin [extracellular]
   Genes: Slc22a19

1786. Organic anion transporter 5 Utilized transport (r2344_EXP_3)
   Bis(Beta-Glucosyluronate)Bilirubin [extracellular] -> Bis(Beta-Glucosyluronate)Bilirubin [cytoplasm]
   Genes: Slc22a26

1787. Organic anion transporter 5 Utilized transport (reversible) (r2344_REV_EXP_3)
   Bis(Beta-Glucosyluronate)Bilirubin [cytoplasm] -> Bis(Beta-Glucosyluronate)Bilirubin [extracellular]
   Genes: Slc22a26

1788. Organic anion transporter 5 Utilized transport (r2344_EXP_4)
   Bis(Beta-Glucosyluronate)Bilirubin [extracellular] -> Bis(Beta-Glucosyluronate)Bilirubin [cytoplasm]
   Genes: Slc22a29

1789. Organic anion transporter 5 Utilized transport (reversible) (r2344_REV_EXP_4)
   Bis(Beta-Glucosyluronate)Bilirubin [cytoplasm] -> Bis(Beta-Glucosyluronate)Bilirubin [extracellular]
   Genes: Slc22a29

1790. Organic anion transporter 5 Utilized transport (r2344_EXP_5)
   Bis(Beta-Glucosyluronate)Bilirubin [extracellular] -> Bis(Beta-Glucosyluronate)Bilirubin [cytoplasm]
   Genes: Slc22a30

1791. Organic anion transporter 5 Utilized transport (reversible) (r2344_REV_EXP_5)
   Bis(Beta-Glucosyluronate)Bilirubin [cytoplasm] -> Bis(Beta-Glucosyluronate)Bilirubin [extracellular]
   Genes: Slc22a30

1792. Organic anion transporter 5 Utilized transport (r2344_EXP_6)
   Bis(Beta-Glucosyluronate)Bilirubin [extracellular] -> Bis(Beta-Glucosyluronate)Bilirubin [cytoplasm]
   Genes: Slc22a28

1793. Organic anion transporter 5 Utilized transport (reversible) (r2344_REV_EXP_6)
   Bis(Beta-Glucosyluronate)Bilirubin [cytoplasm] -> Bis(Beta-Glucosyluronate)Bilirubin [extracellular]
   Genes: Slc22a28

1794. Resistance-Nodulation-Cell Division (RND) TCDB:2.A.60.1.5 (reversible) (r2200_REV)
   9S,11,15S-Trihydroxy-Thromboxa-5Z,13E-Dien-1-Oic Acid [cytoplasm] + Reduced Glutathione [extracellular] + Bicarbonate [extracellular] -> 9S,11,15S-Trihydroxy-Thromboxa-5Z,13E-Dien-1-Oic Acid [extracellular] + Reduced Glutathione [cytoplasm] + Bicarbonate [cytoplasm]
   Genes: Slco2b1

1795. Resistance-Nodulation-Cell Division (RND) TCDB:2.A.60.1.5 (r2200)
   9S,11,15S-Trihydroxy-Thromboxa-5Z,13E-Dien-1-Oic Acid [extracellular] + Reduced Glutathione [cytoplasm] + Bicarbonate [cytoplasm] -> 9S,11,15S-Trihydroxy-Thromboxa-5Z,13E-Dien-1-Oic Acid [cytoplasm] + Reduced Glutathione [extracellular] + Bicarbonate [extracellular]
   Genes: Slco2b1

1796. Organic anion transporter 5 Utilized transport (reversible) (r2347_REV_EXP_1)
   9S,11,15S-Trihydroxy-Thromboxa-5Z,13E-Dien-1-Oic Acid [cytoplasm] -> 9S,11,15S-Trihydroxy-Thromboxa-5Z,13E-Dien-1-Oic Acid [extracellular]
   Genes: Slc22a27

1797. Resistance-Nodulation-Cell Division (RND) TCDB:2.A.60.1.5 (r2239)
   9S,11,15S-Trihydroxy-Thromboxa-5Z,13E-Dien-1-Oic Acid [extracellular] + Glutathionyl-Leuc4 [cytoplasm] + Bicarbonate [cytoplasm] -> 9S,11,15S-Trihydroxy-Thromboxa-5Z,13E-Dien-1-Oic Acid [cytoplasm] + Glutathionyl-Leuc4 [extracellular] + Bicarbonate [extracellular]
   Genes: Slco2b1

1798. Organic anion transporter 5 Utilized transport (reversible) (r2347_REV_EXP_2)
   9S,11,15S-Trihydroxy-Thromboxa-5Z,13E-Dien-1-Oic Acid [cytoplasm] -> 9S,11,15S-Trihydroxy-Thromboxa-5Z,13E-Dien-1-Oic Acid [extracellular]
   Genes: Slc22a19

1799. Resistance-Nodulation-Cell Division (RND) TCDB:2.A.60.1.5 (r2240)
   9S,11,15S-Trihydroxy-Thromboxa-5Z,13E-Dien-1-Oic Acid [extracellular] + 1-(S-Glutathionyl)-2,4-Dinitrobenzene [cytoplasm] + Bicarbonate [cytoplasm] -> 9S,11,15S-Trihydroxy-Thromboxa-5Z,13E-Dien-1-Oic Acid [cytoplasm] + 1-(S-Glutathionyl)-2,4-Dinitrobenzene [extracellular] + Bicarbonate [extracellular]
   Genes: Slco2b1

1800. Organic anion transporter 5 Utilized transport (reversible) (r2347_REV_EXP_3)
   9S,11,15S-Trihydroxy-Thromboxa-5Z,13E-Dien-1-Oic Acid [cytoplasm] -> 9S,11,15S-Trihydroxy-Thromboxa-5Z,13E-Dien-1-Oic Acid [extracellular]
   Genes: Slc22a26

1801. Resistance-Nodulation-Cell Division (RND) TCDB:2.A.60.1.5 (r2241)
   9S,11,15S-Trihydroxy-Thromboxa-5Z,13E-Dien-1-Oic Acid [extracellular] + S-Glutathionyl-Ethacrynic-Acid [cytoplasm] + Bicarbonate [cytoplasm] -> 9S,11,15S-Trihydroxy-Thromboxa-5Z,13E-Dien-1-Oic Acid [cytoplasm] + S-Glutathionyl-Ethacrynic-Acid [extracellular] + Bicarbonate [extracellular]
   Genes: Slco2b1

1802. Organic anion transporter 5 Utilized transport (reversible) (r2347_REV_EXP_4)
   9S,11,15S-Trihydroxy-Thromboxa-5Z,13E-Dien-1-Oic Acid [cytoplasm] -> 9S,11,15S-Trihydroxy-Thromboxa-5Z,13E-Dien-1-Oic Acid [extracellular]
   Genes: Slc22a29

1803. Organic anion transporter 5 Utilized transport (r2347_EXP_1)
   9S,11,15S-Trihydroxy-Thromboxa-5Z,13E-Dien-1-Oic Acid [extracellular] -> 9S,11,15S-Trihydroxy-Thromboxa-5Z,13E-Dien-1-Oic Acid [cytoplasm]
   Genes: Slc22a27

1804. Organic anion transporter 5 Utilized transport (reversible) (r2347_REV_EXP_5)
   9S,11,15S-Trihydroxy-Thromboxa-5Z,13E-Dien-1-Oic Acid [cytoplasm] -> 9S,11,15S-Trihydroxy-Thromboxa-5Z,13E-Dien-1-Oic Acid [extracellular]
   Genes: Slc22a30

1805. Organic anion transporter 5 Utilized transport (r2347_EXP_2)
   9S,11,15S-Trihydroxy-Thromboxa-5Z,13E-Dien-1-Oic Acid [extracellular] -> 9S,11,15S-Trihydroxy-Thromboxa-5Z,13E-Dien-1-Oic Acid [cytoplasm]
   Genes: Slc22a19

1806. Organic anion transporter 5 Utilized transport (reversible) (r2347_REV_EXP_6)
   9S,11,15S-Trihydroxy-Thromboxa-5Z,13E-Dien-1-Oic Acid [cytoplasm] -> 9S,11,15S-Trihydroxy-Thromboxa-5Z,13E-Dien-1-Oic Acid [extracellular]
   Genes: Slc22a28

1807. Organic anion transporter 5 Utilized transport (r2347_EXP_3)
   9S,11,15S-Trihydroxy-Thromboxa-5Z,13E-Dien-1-Oic Acid [extracellular] -> 9S,11,15S-Trihydroxy-Thromboxa-5Z,13E-Dien-1-Oic Acid [cytoplasm]
   Genes: Slc22a26

1808. Organic anion transporter 5 Utilized transport (r2347_EXP_4)
   9S,11,15S-Trihydroxy-Thromboxa-5Z,13E-Dien-1-Oic Acid [extracellular] -> 9S,11,15S-Trihydroxy-Thromboxa-5Z,13E-Dien-1-Oic Acid [cytoplasm]
   Genes: Slc22a29

1809. Organic anion transporter 5 Utilized transport (r2347_EXP_5)
   9S,11,15S-Trihydroxy-Thromboxa-5Z,13E-Dien-1-Oic Acid [extracellular] -> 9S,11,15S-Trihydroxy-Thromboxa-5Z,13E-Dien-1-Oic Acid [cytoplasm]
   Genes: Slc22a30

1810. Organic anion transporter 5 Utilized transport (r2347_EXP_6)
   9S,11,15S-Trihydroxy-Thromboxa-5Z,13E-Dien-1-Oic Acid [extracellular] -> 9S,11,15S-Trihydroxy-Thromboxa-5Z,13E-Dien-1-Oic Acid [cytoplasm]
   Genes: Slc22a28

1811. Resistance-Nodulation-Cell Division (RND) TCDB:2.A.60.1.5 (reversible) (r2201_REV)
   Reduced Glutathione [extracellular] + Bicarbonate [extracellular] + Leukotriene E4 [cytoplasm] -> Reduced Glutathione [cytoplasm] + Bicarbonate [cytoplasm] + Leukotriene E4 [extracellular]
   Genes: Slco2b1

1812. Resistance-Nodulation-Cell Division (RND) TCDB:2.A.60.1.14 (r2194)
   Reduced Glutathione [cytoplasm] + Bicarbonate [cytoplasm] + L-Thyroxine [extracellular] -> Reduced Glutathione [extracellular] + Bicarbonate [extracellular] + L-Thyroxine [cytoplasm]
   Genes: Slco1a5

1813. Resistance-Nodulation-Cell Division (RND) TCDB:2.A.60.1.14 (reversible) (r2308_REV)
   Reduced Glutathione [extracellular] + Bicarbonate [extracellular] + Histamine [cytoplasm] -> Reduced Glutathione [cytoplasm] + Bicarbonate [cytoplasm] + Histamine [extracellular]
   Genes: Slco1a5

1814. Resistance-Nodulation-Cell Division (RND) TCDB:2.A.60.1.14 (r2195)
   Reduced Glutathione [cytoplasm] + Bicarbonate [cytoplasm] + 3,3,5-Triiodo-L-Thyronine [extracellular] -> Reduced Glutathione [extracellular] + Bicarbonate [extracellular] + 3,3,5-Triiodo-L-Thyronine [cytoplasm]
   Genes: Slco1a5

1815. Resistance-Nodulation-Cell Division (RND) TCDB:2.A.60.1.14 (reversible) (r2309_REV)
   Reduced Glutathione [extracellular] + Bicarbonate [extracellular] + Norepinephrine [cytoplasm] -> Reduced Glutathione [cytoplasm] + Bicarbonate [cytoplasm] + Norepinephrine [extracellular]
   Genes: Slco1a5

1816. Resistance-Nodulation-Cell Division (RND) TCDB:2.A.60.1.14 (r2197)
   Reduced Glutathione [cytoplasm] + Bicarbonate [cytoplasm] + Prostaglandin E2 [extracellular] -> Reduced Glutathione [extracellular] + Bicarbonate [extracellular] + Prostaglandin E2 [cytoplasm]
   Genes: Slco1a5

1817. Resistance-Nodulation-Cell Division (RND) TCDB:2.A.60.1.14 (reversible) (r2311_REV)
   Acetylcholine [cytoplasm] + Reduced Glutathione [extracellular] + Bicarbonate [extracellular] -> Acetylcholine [extracellular] + Reduced Glutathione [cytoplasm] + Bicarbonate [cytoplasm]
   Genes: Slco1a5

1818. Resistance-Nodulation-Cell Division (RND) TCDB:2.A.60.1.14 (r2311)
   Acetylcholine [extracellular] + Reduced Glutathione [cytoplasm] + Bicarbonate [cytoplasm] -> Acetylcholine [cytoplasm] + Reduced Glutathione [extracellular] + Bicarbonate [extracellular]
   Genes: Slco1a5

1819. Acetylcholine Secretion via Secretory Vesicle (ATP Driven) (ACHVESSEC_1)
   Acetylcholine [cytoplasm] + ATP [cytoplasm] + H2O [cytoplasm] -> Acetylcholine [extracellular] + ADP [cytoplasm] + H+ [cytoplasm] + Orthophosphate [cytoplasm]
   Genes: Slc18a3

1820. Major Facilitator(MFS) TCDB:2.A.1.19.1 (r2338)
   Acetylcholine [extracellular] -> Acetylcholine [cytoplasm]
   Genes: Slc22a1

1821. Major Facilitator(MFS) TCDB:2.A.1.19.1 (reversible) (r2338_REV)
   Acetylcholine [cytoplasm] -> Acetylcholine [extracellular]
   Genes: Slc22a1

1822. Resistance-Nodulation-Cell Division (RND) TCDB:2.A.60.1.14 (reversible) (r2312_REV)
   Dopamine [cytoplasm] + Reduced Glutathione [extracellular] + Bicarbonate [extracellular] -> Dopamine [extracellular] + Reduced Glutathione [cytoplasm] + Bicarbonate [cytoplasm]
   Genes: Slco1a5

1823. Dopa Transport by Ent4 (DOPAENT4tc)
   Dopamine [extracellular] + H+ [extracellular] -> Dopamine [cytoplasm] + H+ [cytoplasm]
   Genes: Slc29a4

1824. Dopa Transport by Ent4 (reversible) (DOPAENT4tc_REV)
   Dopamine [cytoplasm] + H+ [cytoplasm] -> Dopamine [extracellular] + H+ [extracellular]
   Genes: Slc29a4

1825. DOPAt4 LPAREN 2 RPAREN r (DOPAt4_2_r_EXP_1)
   Dopamine [extracellular] + 2 Sodium [extracellular] -> Dopamine [cytoplasm] + 2 Sodium [cytoplasm]
   Genes: Slc6a2

1826. Secretion of Dopamine via Secretory Vesicle (ATP Driven) (DOPAVESSEC_1_EXP_1)
   ATP [cytoplasm] + Dopamine [cytoplasm] + H2O [cytoplasm] -> ADP [cytoplasm] + Dopamine [extracellular] + H+ [cytoplasm] + Orthophosphate [cytoplasm]
   Genes: Slc18a1

1827. DOPAt4 LPAREN 2 RPAREN r (DOPAt4_2_r_EXP_2)
   Dopamine [extracellular] + 2 Sodium [extracellular] -> Dopamine [cytoplasm] + 2 Sodium [cytoplasm]
   Genes: Slc6a3

1828. Secretion of Dopamine via Secretory Vesicle (ATP Driven) (DOPAVESSEC_1_EXP_2)
   ATP [cytoplasm] + Dopamine [cytoplasm] + H2O [cytoplasm] -> ADP [cytoplasm] + Dopamine [extracellular] + H+ [cytoplasm] + Orthophosphate [cytoplasm]
   Genes: Slc18a2

1829. Dopamine uniport (DOPAtu_EXP_1)
   Dopamine [extracellular] -> Dopamine [cytoplasm]
   Genes: Slc22a3

1830. DOPAt4 LPAREN 2 RPAREN r (reversible) (DOPAt4_2_r_REV_EXP_1)
   Dopamine [cytoplasm] + 2 Sodium [cytoplasm] -> Dopamine [extracellular] + 2 Sodium [extracellular]
   Genes: Slc6a2

1831. Dopamine uniport (DOPAtu_EXP_2)
   Dopamine [extracellular] -> Dopamine [cytoplasm]
   Genes: Slc22a2

1832. DOPAt4 LPAREN 2 RPAREN r (reversible) (DOPAt4_2_r_REV_EXP_2)
   Dopamine [cytoplasm] + 2 Sodium [cytoplasm] -> Dopamine [extracellular] + 2 Sodium [extracellular]
   Genes: Slc6a3

1833. Dopamine uniport (DOPAtu_EXP_3)
   Dopamine [extracellular] -> Dopamine [cytoplasm]
   Genes: Slc22a5

1834. Dopamine uniport (reversible) (DOPAtu_REV_EXP_1)
   Dopamine [cytoplasm] -> Dopamine [extracellular]
   Genes: Slc22a3

1835. HMR 9614 (HMR_9614)
   Dopamine [extracellular] + Sodium [extracellular] -> Dopamine [cytoplasm] + Sodium [cytoplasm]
   Genes: Slc6a3

1836. Dopamine uniport (reversible) (DOPAtu_REV_EXP_2)
   Dopamine [cytoplasm] -> Dopamine [extracellular]
   Genes: Slc22a2